1382926.3 (emmamglass/Bacterial_Pathogens_GENRE_Database): Aminobenzoate degradation
Organism: Helicobacter pylori oki828
4 reactions and 5 genes.
The model file names no subsystems; reactions are grouped by the subsystem or pathway that their identifiers have in BiGG, VMH, KEGG or MetaCyc, so a group may be only a fragment of its pathway.
Identifiers like hpye:HPOKI154_07385 are KEGG genes, often of other species, which seem to stand in for this genome's matching genes.

- 4-Hydroxybenzoate + H+ -> Phenol + CO2 in the cytosol. 4-Hydroxybenzoate Carboxy-Lyase (Phenol-Forming) (EC 4.1.1.61), encoded by hpye:HPOKI154_07385.
- Benzoyl phosphate + H2O -> Benzoate + Phosphate + H+ in the cytosol. Benzoyl phosphate phosphohydrolase (EC 3.6.1.7), encoded by jpo:G7058_10880.
- Vanillin + H2O + NAD <-> Vanillate + NADH + 2 H+ in the cytosol. vanillin:NAD oxidoreductase (EC 1.2.1.67), encoded by phr:C6569_00880.
- Benzamide + H2O -> NH3 + Benzoate in the cytosol. Acylamide aminohydrolase (EC 3.5.1.4), encoded by vei:Veis_0353 or hpys:HPSA20_0327.